Carbon metabolism in Yarrowia lipolytica
Subsystem of v4.1.2 (Halion1/dFBA-Y.lipo), a genome-scale metabolic model of Yarrowia lipolytica. It holds 102 reactions and 98 genes.

1. acetyl-CoA synthetase, EC 6.2.1.1
   acetate + ATP + CoA => acetyl-CoA + AMP + diphosphate  (mitochondrion)
   Genes: YALI0F05962g
   KEGG R00235
   Note: Reaction included due to bidirectional BLAST with S. cerevisiae gene, added by getModelFromHomology

2. acetyl-CoA C-acetyltransferase, EC 2.3.1.9
   2 acetyl-CoA => acetoacetyl-CoA + CoA  (mitochondrion)
   Genes: YALI0B08536g or YALI0E11099g

3. citrate synthase, EC 2.3.3.1
   acetyl-CoA + H2O + oxaloacetate => citrate + CoA + H+  (mitochondrion)
   Genes: YALI0E00638g or YALI0E02684g
   Evidence: PMID 9140965
   Note: Reaction included due to orthology and bidirectional BLAST with S. cerevisiae gene, added by getModelFromHomology

4. citrate to cis-aconitate(3-), EC 4.2.1.3
   citrate <=> cis-aconitate + H2O  (mitochondrion)
   Genes: YALI0D09361g or YALI0E14949g
   Evidence: PMID 21623372
   KEGG R01325

5. cis-aconitate(3-) to isocitrate, EC 4.2.1.3
   cis-aconitate + H2O <=> isocitrate  (mitochondrion)
   Genes: YALI0D09361g or YALI0E14949g
   Evidence: PMID 21623372
   KEGG R01900

6. isocitrate dehydrogenase (NAD+), EC 1.1.1.41
   isocitrate + NAD => 2-oxoglutarate + CO2 + NADH  (mitochondrion)
   Genes: YALI0D06303g or (YALI0E05137g and YALI0D06303g) or YALI0E05137g
   Evidence: PMID 1644826
   KEGG R00709

7. L-alanine transaminase, EC 2.6.1.2
   2-oxoglutarate + L-alanine <=> L-glutamate + pyruvate  (mitochondrion)
   Genes: YALI0D06325g
   KEGG R00258
   Note: Reaction included due to orthology and bidirectional BLAST with S. cerevisiae gene, added by getModelFromHomology

8. aspartate transaminase, EC 2.6.1.1
   L-glutamate + oxaloacetate => 2-oxoglutarate + L-aspartate  (mitochondrion)
   Genes: YALI0B02178g or YALI0F29337g
   Evidence: PMID 1482685
   KEGG R00355
   Note: Reaction included due to orthology with S. cerevisiae gene

9. L-erythro-4-hydroxyglutamate:2-oxoglutarate aminotransferase, EC 2.6.1.1
   2-oxoglutarate + erythro-4-hydroxy-L-glutamic acid => L-glutamate + 4-hydroxy-2-oxoglutarate  (mitochondrion)
   Genes: YALI0B02178g or YALI0F29337g
   Note: Reaction included due to orthology with S. cerevisiae gene

10. oxoglutarate dehydrogenase (lipoamide), EC 1.2.4.2, 1.8.1.4, 2.3.1.61
   2-oxoglutarate + H+ + lipoamide => CO2 + S(8)-succinyldihydrolipoamide  (mitochondrion)
   Genes: YALI0E16929g and YALI0D20768g and YALI0E33517g
   Evidence: PMID 10224250
   Note: Reaction included due to bidirectional BLAST with S. cerevisiae gene, added by getModelFromHomology

11. oxoglutarate dehydrogenase (dihydrolipoamide S-succinyltransferase), EC 1.2.4.2, 1.8.1.4, 2.3.1.61
   CoA + S(8)-succinyldihydrolipoamide => dihydrolipoamide + succinyl-CoA  (mitochondrion)
   Genes: YALI0E16929g and YALI0D20768g and YALI0E33517g
   Evidence: PMID 2178788
   Note: Reaction included due to bidirectional BLAST with S. cerevisiae gene, added by getModelFromHomology

12. glycine-cleavage complex (lipoamide), EC 1.2.4.2, 1.4.4.2, 1.8.1.4, 2.1.2.10, 2.3.1.61
   dihydrolipoamide + NAD => H+ + lipoamide + NADH  (mitochondrion)
   Genes: YALI0E00242g and YALI0F02849g and YALI0D20768g and YALI0A09856g
   KEGG R01698
   Note: Reaction included due to orthology and bidirectional BLAST with S. cerevisiae gene, added by getModelFromHomology, manual curated grRules

13. glycine-cleavage complex (lipoamide), EC 1.4.4.2, 1.8.1.4, 2.1.2.10
   H+ + L-glycine + lipoamide => CO2 + S(8)-aminomethyldihydrolipoamide  (mitochondrion)
   Genes: YALI0E00242g and YALI0F02849g and YALI0D20768g and YALI0A09856g
   Note: Reaction included due to orthology and bidirectional BLAST with S. cerevisiae gene, added by getModelFromHomology, manual curated grRules

14. glycine-cleavage system (lipoamide), EC 1.4.4.2, 1.8.1.4, 2.1.2.10
   S(8)-aminomethyldihydrolipoamide + THF => 5,10-methylenetetrahydrofolate + ammonium + dihydrolipoamide  (mitochondrion)
   Genes: YALI0E00242g and YALI0F02849g and YALI0D20768g and YALI0A09856g
   Note: Reaction included due to orthology and bidirectional BLAST with S. cerevisiae gene, added by getModelFromHomology, manual curated grRules

15. glycine hydroxymethyltransferase, EC 2.1.2.1
   L-serine + THF <=> 5,10-methylenetetrahydrofolate + H2O + L-glycine  (mitochondrion)
   Genes: YALI0D22484g or YALI0E16346g
   Evidence: PMID 22672422, 8852837
   KEGG R00945

16. glycine cleavage system, EC 1.4.4.2, 1.8.1.4, 2.1.2.10
   L-glycine + NAD + THF => 5,10-methylenetetrahydrofolate + ammonium + CO2 + NADH  (mitochondrion)
   Genes: YALI0E00242g and YALI0F02849g and YALI0D20768g and YALI0A09856g
   Note: Reaction included due to orthology and bidirectional BLAST with S. cerevisiae gene, added by getModelFromHomology, manual curated grRules

17. glycine-cleavage complex (lipoylprotein), EC 1.4.4.2, 1.8.1.4, 2.1.2.10
   H+ + L-glycine + lipoylprotein => CO2 + S(8)-aminomethyldihydrolipoylprotein  (mitochondrion)
   Genes: YALI0E00242g and YALI0F02849g and YALI0D20768g and YALI0A09856g
   KEGG R03425
   Note: Reaction included due to orthology and bidirectional BLAST with S. cerevisiae gene, added by getModelFromHomology, manual curated grRules

18. glycine-cleavage complex (lipoylprotein), EC 1.4.4.2, 1.8.1.4, 2.1.2.10
   S(8)-aminomethyldihydrolipoylprotein + THF => 5,10-methylenetetrahydrofolate + ammonium + dihydrolipoylprotein  (mitochondrion)
   Genes: YALI0E00242g and YALI0F02849g and YALI0D20768g and YALI0A09856g
   Note: Reaction included due to orthology and bidirectional BLAST with S. cerevisiae gene, added by getModelFromHomology, manual curated grRules

19. glycine-cleavage complex (lipoylprotein), EC 1.4.4.2, 1.8.1.4, 2.1.2.10
   dihydrolipoylprotein + NAD => H+ + lipoylprotein + NADH  (mitochondrion)
   Genes: YALI0E00242g and YALI0F02849g and YALI0D20768g and YALI0A09856g
   KEGG R03815
   Note: Reaction included due to orthology and bidirectional BLAST with S. cerevisiae gene, added by getModelFromHomology, manual curated grRules

20. succinate-CoA ligase (ADP-forming), EC 6.2.1.5
   ADP + phosphate + succinyl-CoA => ATP + CoA + succinate  (mitochondrion)
   Genes: YALI0D04741g and YALI0E24013g
   Evidence: PMID 9874242
   KEGG R00405
   Note: Reaction included due to orthology and bidirectional BLAST with S. cerevisiae gene, added by getModelFromHomology

21. succinate dehydrogenase (ubiquinone-6), EC 1.3.5.1
   succinate + ubiquinone-6 <=> fumarate + ubiquinol-6  (mitochondrion)
   Genes: YALI0A14784g and YALI0D11374g and YALI0E29667g and YALI0D23397g
   Evidence: PMID 9929002
   Note: Reaction included due to orthology and bidirectional BLAST with S. cerevisiae gene, added by getModelFromHomology, manual curated grRules

22. fumarase, EC 4.2.1.2
   fumarate + H2O <=> (S)-malate  (mitochondrion)
   Genes: YALI0C06776g
   Evidence: PMID 9627400
   KEGG R01082
   Note: Reaction included due to orthology and bidirectional BLAST with S. cerevisiae gene, added by getModelFromHomology

23. malate dehydrogenase, EC 1.1.1.37
   (S)-malate + NAD <=> H+ + NADH + oxaloacetate  (mitochondrion)
   Genes: YALI0D16753g or YALI0E14190g
   Evidence: PMID 9175438
   KEGG R00342

24. 2-methylcitrate synthase, EC 2.3.3.1
   H2O + oxaloacetate + propionyl-CoA => 2-methylcitrate + CoA + H+  (mitochondrion)
   Genes: YALI0E00638g or YALI0E02684g
   Evidence: PMID 16332871
   KEGG R00931

25. malic enzyme (NAD), EC 1.1.1.38
   (S)-malate + NAD => CO2 + NADH + pyruvate  (mitochondrion)
   Genes: YALI0E18634g
   Evidence: PMID 9603875, 15491864, 22851014
   KEGG R00214
   Note: Reaction included due to orthology and bidirectional BLAST with S. cerevisiae gene, added by getModelFromHomology

26. pyruvate dehydrogenase, EC 1.2.4.1, 1.8.1.4, 2.3.1.12
   CoA + NAD + pyruvate => acetyl-CoA + CO2 + NADH  (mitochondrion)
   Genes: YALI0E27005g and YALI0F20702g and YALI0D20768g and YALI0B09845g and YALI0D23683g
   Evidence: PMID 8433986
   KEGG R00209
   Note: Reaction included due to orthology and bidirectional BLAST with S. cerevisiae gene, added by getModelFromHomology, manual curated grRules

27. malic enzyme (NADP), EC 1.1.1.38
   (S)-malate + NADP(+) => CO2 + NADPH + pyruvate  (mitochondrion)
   Genes: YALI0E18634g
   Evidence: PMID 9603875, 15491864, 22851014
   KEGG R00214
   Note: Reaction included due to orthology and bidirectional BLAST with S. cerevisiae gene, added by getModelFromHomology

28. isocitrate dehydrogenase, EC 1.1.1.42
   isocitrate + NADP(+) => 2-oxoglutarate + CO2 + NADPH  (mitochondrion)
   Genes: YALI0F04095g
   Evidence: PMID 1989987, 8099357
   KEGG R00267
   Note: Reaction included due to bidirectional BLAST with S. cerevisiae gene, added by getModelFromHomology

29. acetyl-CoA synthetase nuclear, EC 6.2.1.1
   ATP + CoA + acetate => acetyl-CoA + AMP + diphosphate  (nucleus)
   Genes: YALI0F05962g
   Evidence: PMID 16857587
   KEGG R00235
   Note: Reaction included due to bidirectional BLAST with S. cerevisiae gene, added by getModelFromHomology

30. aldehyde dehydrogenase (2-methylbutanol, NAD), EC 1.1.1.-, 1.1.1.1, 1.1.1.284
   2-methylbutanal + H+ + NADH => 2-methylbutanol + NAD  (cytoplasm)
   Genes: YALI0A15147g or YALI0A16379g or YALI0D25630g or YALI0E07766g or YALI0E17787g or YALI0F09603g
   Evidence: PMID 12702265
   Note: Reaction included due to orthology with S. cerevisiae gene, added by getModelFromHomology

31. aldehyde dehydrogenase (2-phenylethanol, NAD), EC 1.1.1.-, 1.1.1.1, 1.1.1.284
   H+ + NADH + phenylacetaldehyde => 2-phenylethanol + NAD  (cytoplasm)
   Genes: YALI0A15147g or YALI0A16379g or YALI0D25630g or YALI0E07766g or YALI0E17787g or YALI0F09603g
   Evidence: PMID 12702265
   KEGG R02611
   Note: Reaction included due to orthology with S. cerevisiae gene, added by getModelFromHomology

32. aldehyde dehydrogenase (isoamyl alcohol, NAD), EC 1.1.1.-, 1.1.1.1, 1.1.1.284
   3-methylbutanal + H+ + NADH => isoamylol + NAD  (cytoplasm)
   Genes: YALI0A15147g or YALI0A16379g or YALI0D25630g or YALI0E07766g or YALI0E17787g or YALI0F09603g
   Evidence: PMID 12702265
   KEGG R05685
   Note: Reaction included due to orthology with S. cerevisiae gene, added by getModelFromHomology

33. aldehyde dehydrogenase (isobutyl alcohol, NAD), EC 1.1.1.-, 1.1.1.1, 1.1.1.284
   H+ + isobutyraldehyde + NADH => isobutanol + NAD  (cytoplasm)
   Genes: YALI0A15147g or YALI0A16379g or YALI0D25630g or YALI0E07766g or YALI0E17787g or YALI0F09603g
   Evidence: PMID 12702265
   Note: Reaction included due to orthology with S. cerevisiae gene, added by getModelFromHomology

34. aldehyde dehydrogenase (tryptophol, NAD), EC 1.1.1.-, 1.1.1.1, 1.1.1.284
   H+ + indol-3-ylacetaldehyde + NADH => NAD + tryptophol  (cytoplasm)
   Genes: YALI0A15147g or YALI0A16379g or YALI0D25630g or YALI0E07766g or YALI0E17787g or YALI0F09603g
   Evidence: PMID 12702265
   KEGG R02679
   Note: Reaction included due to orthology with S. cerevisiae gene, added by getModelFromHomology

35. catalase, EC 1.11.1.6
   2 hydrogen peroxide => 2 H2O + oxygen  (cytoplasm)
   Genes: YALI0E34265g or YALI0E34749g or YALI0F30987g
   Evidence: PMID 3536508

36. catalase, EC 1.11.1.6
   2 hydrogen peroxide => 2 H2O + oxygen  (peroxisome)
   Genes: YALI0E34265g or YALI0E34749g or YALI0F30987g
   Evidence: PMID 9931255

37. citrate to cis-aconitate(3-), cytoplasmic, EC 4.2.1.3
   citrate <=> cis-aconitate + H2O  (cytoplasm)
   Genes: YALI0D09361g or YALI0E14949g
   Evidence: PMID 15975908
   KEGG R01325

38. cis-aconitate(3-) to isocitrate, EC 4.2.1.3
   cis-aconitate + H2O <=> isocitrate  (cytoplasm)
   Genes: YALI0D09361g or YALI0E14949g
   Evidence: PMID 15975908

39. isocitrate dehydrogenase (NADP), EC 1.1.1.42
   isocitrate + NADP(+) => 2-oxoglutarate + CO2 + NADPH  (cytoplasm)
   Genes: YALI0F04095g
   Evidence: PMID 9175438
   Note: Reaction included due to orthology and bidirectional BLAST with S. cerevisiae gene, added by getModelFromHomology

40. aspartate transaminase, EC 2.6.1.1
   2-oxoglutarate + L-aspartate <=> L-glutamate + oxaloacetate  (cytoplasm)
   Genes: YALI0B02178g or YALI0F29337g
   Evidence: PMID 1859361
   KEGG R00355
   Note: Reaction included due to bidirectional BLAST with S. cerevisiae gene, added by getModelFromHomology

41. phosphoserine transaminase, EC 2.6.1.52
   3-phospho-hydroxypyruvate + L-glutamate => 2-oxoglutarate + 3-phospho-serine  (cytoplasm)
   Genes: YALI0F06468g
   Evidence: PMID 8017107
   KEGG R04173
   Note: Reaction included due to orthology and bidirectional BLAST with S. cerevisiae gene, added by getModelFromHomology

42. L-erythro-4-hydroxyglutamate:2-oxoglutarate aminotransferase, EC 2.6.1.1
   2-oxoglutarate + erythro-4-hydroxy-L-glutamic acid => L-glutamate + 4-hydroxy-2-oxoglutarate  (cytoplasm)
   Genes: YALI0B02178g or YALI0F29337g
   Note: Reaction included due to bidirectional BLAST with S. cerevisiae gene, added by getModelFromHomology

43. phosphoserine phosphatase (L-serine), EC 3.1.3.3
   3-phospho-serine + H2O => L-serine + phosphate  (cytoplasm)
   Genes: YALI0B20438g
   Evidence: PMID 1326413
   KEGG R00582
   Note: Reaction included due to orthology and bidirectional BLAST with S. cerevisiae gene, added by getModelFromHomology

44. glycine hydroxymethyltransferase, EC 2.1.2.1
   L-serine + THF <=> 5,10-methylenetetrahydrofolate + H2O + L-glycine  (cytoplasm)
   Genes: YALI0D22484g or YALI0E16346g
   Evidence: PMID 8852837
   KEGG R00945

45. 5,10-methylenetetrahydrofolate reductase (NADPH), EC 1.5.1.20
   5,10-methylenetetrahydrofolate + 2 H+ + NADPH => 5-methyltetrahydrofolate + NADP(+)  (cytoplasm)
   Genes: YALI0B00572g or YALI0B14465g
   Evidence: PMID 21623372
   KEGG R01224
   Note: Reaction included due to orthology and bidirectional BLAST with S. cerevisiae gene, added by getModelFromHomology

46. glucose 6-phosphate dehydrogenase, EC 1.1.1.49
   D-glucose 6-phosphate + NADP(+) => 6-O-phosphono-D-glucono-1,5-lactone + H+ + NADPH  (cytoplasm)
   Genes: YALI0E22649g
   Evidence: PMID 2269430
   KEGG R00835
   Note: Reaction included due to orthology and bidirectional BLAST with S. cerevisiae gene, added by getModelFromHomology

47. 6-phosphogluconolactonase, EC 3.1.1.31
   6-O-phosphono-D-glucono-1,5-lactone + H2O => 6-phospho-D-gluconate + H+  (cytoplasm)
   Genes: YALI0C19085g or YALI0E11671g
   Evidence: PMID 14454532
   KEGG R02035

48. phosphogluconate dehydrogenase, EC 1.1.1.44
   6-phospho-D-gluconate + NADP(+) => CO2 + D-ribulose 5-phosphate + NADPH  (cytoplasm)
   Genes: YALI0B15598g
   Evidence: PMID 24626
   KEGG R01528
   Note: Reaction included due to orthology and bidirectional BLAST with S. cerevisiae gene, added by getModelFromHomology

49. ribose-5-phosphate isomerase, EC 5.3.1.6
   D-ribulose 5-phosphate <=> ribose-5-phosphate  (cytoplasm)
   Genes: YALI0B06941g
   Evidence: PMID 9763699
   Note: Reaction included due to bidirectional BLAST with S. cerevisiae gene, added by getModelFromHomology

50. phosphoribosylpyrophosphate synthetase, EC 2.7.6.1
   ATP + ribose-5-phosphate => AMP + H+ + PRPP  (cytoplasm)
   Genes: (YALI0E32351g and YALI0B00836g) or (YALI0F25047g and YALI0B13552g)
   Evidence: PMID 10212224
   Note: Reaction included due to orthology and bidirectional BLAST with S. cerevisiae gene, added by getModelFromHomology, manual curated grRules

51. transketolase 1, EC 2.2.1.1
   D-xylulose 5-phosphate + ribose-5-phosphate <=> glyceraldehyde 3-phosphate + sedoheptulose 7-phosphate  (cytoplasm)
   Genes: YALI0E06479g
   Evidence: PMID 8268320
   Note: Reaction included due to orthology and bidirectional BLAST with S. cerevisiae gene, added by getModelFromHomology

52. fructose-bisphosphate aldolase, EC 4.1.2.13
   D-fructose 1,6-bisphosphate <=> dihydroxyacetone phosphate + glyceraldehyde 3-phosphate  (cytoplasm)
   Genes: YALI0E26004g
   Evidence: PMID 8435847
   Note: Reaction included due to orthology and bidirectional BLAST with S. cerevisiae gene, added by getModelFromHomology

53. D-fructose 1-phosphate D-glyceraldehyde-3-phosphate-lyase, EC 4.1.2.13
   D-fructose 1-phosphate <=> D-glyceraldehyde + dihydroxyacetone phosphate  (cytoplasm)
   Genes: YALI0E26004g
   KEGG R02568
   Note: Reaction included due to orthology and bidirectional BLAST with S. cerevisiae gene, added by getModelFromHomology

54. sedoheptulose 1,7-bisphosphate D-glyceraldehyde-3-phosphate-lyase, EC 4.1.2.13
   sedoheptulose 1,7-bisphosphate <=> D-erythrose 4-phosphate + dihydroxyacetone phosphate  (cytoplasm)
   Genes: YALI0E26004g
   KEGG R01829
   Note: Reaction included due to orthology and bidirectional BLAST with S. cerevisiae gene, added by getModelFromHomology

55. transaldolase, EC 2.2.1.2
   glyceraldehyde 3-phosphate + sedoheptulose 7-phosphate <=> D-erythrose 4-phosphate + D-fructose 6-phosphate  (cytoplasm)
   Genes: YALI0F15587g
   Evidence: PMID 8300619
   Note: Reaction included due to orthology and bidirectional BLAST with S. cerevisiae gene, added by getModelFromHomology

56. transketolase 2, EC 2.2.1.1
   D-erythrose 4-phosphate + D-xylulose 5-phosphate <=> D-fructose 6-phosphate + glyceraldehyde 3-phosphate  (cytoplasm)
   Genes: YALI0E06479g
   Note: Reaction included due to orthology and bidirectional BLAST with S. cerevisiae gene, added by getModelFromHomology

57. glucose-6-phosphate isomerase, EC 5.3.1.9
   D-glucose 6-phosphate <=> D-fructose 6-phosphate  (cytoplasm)
   Genes: YALI0F07711g
   Evidence: PMID 8435847
   KEGG R00771
   Note: Reaction included due to orthology and bidirectional BLAST with S. cerevisiae gene, added by getModelFromHomology

58. phosphofructokinase, EC 2.7.1.11
   ATP + D-fructose 6-phosphate => ADP + D-fructose 1,6-bisphosphate + H+  (cytoplasm)
   Genes: YALI0D16357g and YALI0D16357g
   Evidence: PMID 3007939
   KEGG R00756
   Note: Reaction included due to bidirectional BLAST with S. cerevisiae gene, added by getModelFromHomology

59. fructose-bisphosphatase, EC 3.1.3.11
   D-fructose 1,6-bisphosphate + H2O => D-fructose 6-phosphate + phosphate  (cytoplasm)
   Genes: YALI0A15972g
   KEGG R00762
   Note: Reaction included due to orthology and bidirectional BLAST with S. cerevisiae gene, added by getModelFromHomology

60. glyceraldehyde-3-phosphate dehydrogenase, EC 1.2.1.12
   glyceraldehyde 3-phosphate + NAD + phosphate <=> 1,3-bisphospho-D-glycerate + H+ + NADH  (cytoplasm)
   Genes: YALI0C06369g
   Evidence: PMID 3905788
   Note: Reaction included due to orthology and bidirectional BLAST with S. cerevisiae gene, added by getModelFromHomology

61. diphosphoglyceromutase, EC 5.4.2.11
   1,3-bisphospho-D-glycerate <=> 2,3-bisphospho-D-glyceric acid + H+  (cytoplasm)
   Genes: YALI0B02728g
   Evidence: PMID 6313356
   KEGG R01662
   Note: Reaction included due to orthology and bidirectional BLAST with S. cerevisiae gene, added by getModelFromHomology

62. phosphoglycerate kinase, EC 2.7.2.3
   1,3-bisphospho-D-glycerate + ADP <=> 3-phosphoglycerate + ATP  (cytoplasm)
   Genes: YALI0D12400g
   Evidence: PMID 6347186
   KEGG R01512
   Note: Reaction included due to bidirectional BLAST with S. cerevisiae gene, added by getModelFromHomology

63. phosphoglycerate dehydrogenase, EC 1.1.1.399, 1.1.1.95
   3-phosphoglycerate + NAD => 3-phospho-hydroxypyruvate + H+ + NADH  (cytoplasm)
   Genes: YALI0F09966g
   Evidence: PMID 12525494
   KEGG R01513
   Note: Reaction included due to orthology and bidirectional BLAST with S. cerevisiae gene, added by getModelFromHomology

64. phosphoglycerate mutase, EC 5.4.2.11
   3-phosphoglycerate <=> 2-phospho-D-glyceric acid  (cytoplasm)
   Genes: YALI0B02728g
   Evidence: PMID 3033435
   KEGG R01518
   Note: Reaction included due to orthology and bidirectional BLAST with S. cerevisiae gene, added by getModelFromHomology

65. enolase, EC 4.2.1.11
   2-phospho-D-glyceric acid <=> H2O + phosphoenolpyruvate  (cytoplasm)
   Genes: YALI0F16819g
   Evidence: PMID 7520111
   KEGG R00658
   Note: Reaction included due to orthology and bidirectional BLAST with S. cerevisiae gene, added by getModelFromHomology

66. pyruvate kinase, EC 2.7.1.40
   ADP + H+ + phosphoenolpyruvate => ATP + pyruvate  (cytoplasm)
   Genes: YALI0F09185g
   Evidence: PMID 6185493
   KEGG R00200
   Note: Reaction included due to orthology and bidirectional BLAST with S. cerevisiae gene, added by getModelFromHomology

67. pyruvate carboxylase, EC 6.4.1.1
   ATP + bicarbonate + pyruvate => ADP + H+ + oxaloacetate + phosphate  (cytoplasm)
   Genes: YALI0C24101g or YALI0E07271g
   KEGG R00344
   Note: Reaction included due to bidirectional BLAST with S. cerevisiae gene, added by getModelFromHomology

68. malate dehydrogenase, cytoplasmic, EC 1.1.1.37
   (S)-malate + NAD <=> H+ + NADH + oxaloacetate  (cytoplasm)
   Genes: YALI0E14190g
   Evidence: PMID 11914276
   KEGG R00342
   Note: Reaction included due to bidirectional BLAST with S. cerevisiae gene, added by getModelFromHomology

69. phosphoenolpyruvate carboxykinase, EC 4.1.1.49
   ATP + oxaloacetate => ADP + CO2 + phosphoenolpyruvate  (cytoplasm)
   Genes: YALI0C16995g
   KEGG R00341
   Note: Reaction included due to orthology and bidirectional BLAST with S. cerevisiae gene, added by getModelFromHomology

70. triose-phosphate isomerase, EC 5.3.1.1
   dihydroxyacetone phosphate <=> glyceraldehyde 3-phosphate  (cytoplasm)
   Genes: YALI0F05214g
   Evidence: PMID 6759603
   Note: Reaction included due to orthology and bidirectional BLAST with S. cerevisiae gene, added by getModelFromHomology

71. phosphofructokinase (s7p), EC 2.7.1.11
   ATP + sedoheptulose 7-phosphate => ADP + H+ + sedoheptulose 1,7-bisphosphate  (cytoplasm)
   Genes: YALI0D16357g and YALI0D16357g
   KEGG R01843
   Note: Reaction included due to bidirectional BLAST with S. cerevisiae gene, added by getModelFromHomology

72. sedoheptulose bisphosphatase, EC 3.1.3.37
   sedoheptulose 1,7-bisphosphate => phosphate + sedoheptulose 7-phosphate  (cytoplasm)
   Genes: YALI0D09229g
   Evidence: PMID 21663798, 22672422
   KEGG R01845
   Note: Reaction included due to orthology and bidirectional BLAST with S. cerevisiae gene, added by getModelFromHomology

73. ribulose 5-phosphate 3-epimerase, EC 5.1.3.1
   D-ribulose 5-phosphate <=> D-xylulose 5-phosphate  (cytoplasm)
   Genes: YALI0C11880g
   Evidence: PMID 9032985
   KEGG R01529
   Note: Reaction included due to orthology and bidirectional BLAST with S. cerevisiae gene, added by getModelFromHomology

74. L-serine deaminase, EC 4.3.1.17, 4.3.1.19
   L-serine => ammonium + pyruvate  (cytoplasm)
   Genes: YALI0E10307g
   Evidence: PMID 2194168
   Note: Reaction included due to bidirectional BLAST with S. cerevisiae gene, added by getModelFromHomology

75. isocitrate lyase, EC 4.1.3.1, 4.1.3.30
   isocitrate => glyoxylate + succinate  (cytoplasm)
   Genes: YALI0C16885g or YALI0F31999g
   KEGG R00479

76. alanine glyoxylate aminotransferase, EC 2.6.1.44
   glyoxylate + L-alanine => L-glycine + pyruvate  (cytoplasm)
   Genes: YALI0E16643g
   KEGG R00369
   Note: Reaction included due to bidirectional BLAST with S. cerevisiae gene, added by getModelFromHomology

77. malate synthase, EC 2.3.3.9
   acetyl-CoA + glyoxylate + H2O => (S)-malate + CoA + H+  (cytoplasm)
   Genes: YALI0D19140g or YALI0E15708g
   KEGG R00472

78. fumarase, cytoplasmic, EC 4.2.1.2
   fumarate + H2O <=> (S)-malate  (cytoplasm)
   Genes: YALI0C06776g
   Evidence: PMID 11585823, 20231875
   KEGG R01082
   Note: Reaction included due to orthology and bidirectional BLAST with S. cerevisiae gene, added by getModelFromHomology

79. cysteine synthase, EC 2.5.1.47, 2.5.1.49
   hydrogen sulfide + O-acetyl-L-serine => acetate + H+ + L-cysteine  (cytoplasm)
   Genes: YALI0D25168g
   Evidence: PMID 21623372, 7765825
   KEGG R00897
   Note: Reaction included due to orthology and bidirectional BLAST with S. cerevisiae gene, added by getModelFromHomology

80. acetyl-CoA synthetase, EC 6.2.1.1
   acetate + ATP + CoA => acetyl-CoA + AMP + diphosphate  (cytoplasm)
   Genes: YALI0F05962g
   Evidence: PMID 8910545
   KEGG R00235
   Note: Reaction included due to bidirectional BLAST with S. cerevisiae gene, added by getModelFromHomology

81. acetyl-CoA C-acetyltransferase, EC 2.3.1.9
   2 acetyl-CoA => acetoacetyl-CoA + CoA  (cytoplasm)
   Genes: YALI0B08536g or YALI0E11099g

82. dihydroxyacetone kinase, EC 2.7.1.28, 2.7.1.29
   ATP + glycerone => ADP + dihydroxyacetone phosphate + H+  (cytoplasm)
   Genes: YALI0E20691g or YALI0F09273g
   KEGG R01011
   Note: Reaction included due to bidirectional BLAST with S. cerevisiae gene, added by getModelFromHomology

83. hexokinase (D-fructose:ATP), EC 2.7.1.1
   ATP + D-fructose => ADP + D-fructose 6-phosphate + H+  (cytoplasm)
   Genes: YALI0B22308g
   KEGG R00760
   Note: Reaction included due to bidirectional BLAST with S. cerevisiae gene, added by getModelFromHomology

84. hexokinase (D-glucose:ATP), EC 2.7.1.1, 2.7.1.2
   ATP + D-glucose => ADP + D-glucose 6-phosphate + H+  (cytoplasm)
   Genes: YALI0B22308g or YALI0E15488g
   Evidence: PMID 6394965
   KEGG R00299
   Note: Reaction included due to bidirectional BLAST with S. cerevisiae gene, added by getModelFromHomology

85. hexokinase (D-mannose:ATP), EC 2.7.1.1
   ATP + D-mannose => ADP + D-mannose 6-phosphate + H+  (cytoplasm)
   Genes: YALI0B22308g
   KEGG R01326
   Note: Reaction included due to bidirectional BLAST with S. cerevisiae gene, added by getModelFromHomology

86. isocitrate dehydrogenase (NADP+), peroxisomal, EC 1.1.1.42
   isocitrate + NADP(+) => 2-oxoglutarate + CO2 + NADPH  (peroxisome)
   Genes: YALI0F04095g
   Evidence: PMID 9175438
   KEGG R00267
   Note: Reaction included due to orthology and bidirectional BLAST with S. cerevisiae gene, added by getModelFromHomology

87. aspartate transaminase, EC 2.6.1.1
   2-oxoglutarate + L-aspartate <=> L-glutamate + oxaloacetate  (peroxisome)
   Genes: YALI0B02178g or YALI0F29337g
   Evidence: PMID 9288922
   KEGG R00355
   Note: Reaction included due to bidirectional BLAST with S. cerevisiae gene, added by getModelFromHomology

88. tyrosine transaminase, EC 2.6.1.1
   3-(4-hydroxyphenyl)pyruvate + L-glutamate => 2-oxoglutarate + L-tyrosine  (peroxisome)
   Genes: YALI0B02178g or YALI0F29337g
   KEGG R00734
   Note: Reaction included due to bidirectional BLAST with S. cerevisiae gene, added by getModelFromHomology

89. L-erythro-4-hydroxyglutamate:2-oxoglutarate aminotransferase, EC 2.6.1.1
   2-oxoglutarate + erythro-4-hydroxy-L-glutamic acid => 4-hydroxy-2-oxoglutarate + L-glutamate  (peroxisome)
   Genes: YALI0B02178g or YALI0F29337g
   Note: Reaction included due to bidirectional BLAST with S. cerevisiae gene, added by getModelFromHomology

90. citrate synthase, peroxisomal, EC 2.3.3.16
   acetyl-CoA + H2O + oxaloacetate => CoA + H+ + citrate  (peroxisome)
   Genes: YALI0E00638g or YALI0E02684g
   Evidence: PMID 10587442
   Note: Reaction included due to bidirectional BLAST with S. cerevisiae gene, added by getModelFromHomology

91. malate dehydrogenase, peroxisomal, EC 1.1.1.37
   (S)-malate + NAD <=> H+ + NADH + oxaloacetate  (peroxisome)
   Genes: YALI0D16753g or YALI0E14190g
   Evidence: PMID 9175438
   KEGG R00342
   Note: Reaction included due to bidirectional BLAST with S. cerevisiae gene, added by getModelFromHomology

92. itaconate-CoA ligase (ADP-forming), EC 6.2.1.5
   ATP + CoA + itaconate <=> ADP + itaconyl-CoA + phosphate  (mitochondrion)
   Genes: YALI0D04741g and YALI0E24013g
   Evidence: PMID 9874242
   KEGG R02404
   Note: Reaction included due to orthology and bidirectional BLAST with S. cerevisiae gene, added by getModelFromHomology

93. L-threonine deaminase, EC 4.3.1.17, 4.3.1.19
   L-threonine => 2-oxobutanoate + ammonium  (cytoplasm)
   Genes: YALI0E10307g
   Evidence: PMID 1628804
   Note: Reaction included due to bidirectional BLAST with S. cerevisiae gene, added by getModelFromHomology

94. L-threonine deaminase, EC 4.3.1.19
   L-threonine => 2-oxobutanoate + ammonium  (mitochondrion)
   Genes: YALI0D02497g
   Evidence: PMID 3289762
   Note: Reaction included due to orthology and bidirectional BLAST with S. cerevisiae gene, added by getModelFromHomology

95. malate synthase, EC 2.3.3.9
   acetyl-CoA + glyoxylate + H2O => (S)-malate + CoA + H+  (peroxisome)
   Genes: YALI0D19140g or YALI0E15708g
   Evidence: PMID 11846793
   KEGG R00472

96. methylisocitrate lyase, EC 4.1.3.30
   (2S,3R)-3-hydroxybutane-1,2,3-tricarboxylic acid => pyruvate + succinate  (mitochondrion)
   Genes: YALI0C16885g or YALI0F31999g
   Evidence: PMID 16332871
   KEGG R00409

97. O-acetylhomoserine (thiol)-lyase, EC 2.5.1.47, 2.5.1.49
   methanethiol + O-acetyl-L-homoserine => acetate + H+ + L-methionine  (cytoplasm)
   Genes: YALI0D25168g
   Evidence: PMID 15042590
   KEGG R00651
   Note: Reaction included due to orthology and bidirectional BLAST with S. cerevisiae gene, added by getModelFromHomology

98. O-acetylhomoserine (thiol)-lyase, EC 2.5.1.47, 2.5.1.49
   hydrogen sulfide + O-acetyl-L-homoserine => acetate + H+ + L-homocysteine  (cytoplasm)
   Genes: YALI0D25168g
   Evidence: PMID 15042590
   KEGG R01287
   Note: Reaction included due to orthology and bidirectional BLAST with S. cerevisiae gene, added by getModelFromHomology

99. tetrahydrofolate aminomethyltransferase, EC 1.4.4.2, 1.8.1.4, 2.1.2.10
   5,10-methenyl-THF + H2O => 5-formyltetrahydrofolic acid + H+  (mitochondrion)
   Genes: YALI0E00242g and YALI0F02849g and YALI0D20768g and YALI0A09856g
   Note: Reaction included due to orthology and bidirectional BLAST with S. cerevisiae gene, added by getModelFromHomology, manual curated grRules

100. formaldehyde dehydrogenase, EC 1.1.1.-, 1.1.1.1, 1.1.1.284
   formaldehyde + glutathione + NAD => H+ + NADH + S-formylglutathione  (cytoplasm)
   Genes: YALI0F09603g
   Note: Reaction included due to orthology and bidirectional BLAST with S. cerevisiae gene, added by getModelFromHomology

101. S-formylglutathione hydralase, EC 3.1.2.12
   H2O + S-formylglutathione <=> formate + glutathione + H+  (cytoplasm)
   Genes: YALI0C20405g
   KEGG R00527
   Note: Reaction included due to orthology and bidirectional BLAST with S. cerevisiae gene, added by getModelFromHomology

102. formate dehydrogenase, EC 1.2.1.2
   formate + NAD => CO2 + NADH  (cytoplasm)
   Genes: YALI0A12353g or YALI0B19976g or YALI0B22506g or YALI0C08074g or YALI0C14344g or YALI0E14256g or YALI0E15840g or YALI0F13937g or YALI0F15983g or YALI0F28765g
   KEGG R00519
   Note: Reaction included due to bidirectional BLAST with S. cerevisiae gene, added by getModelFromHomology

Genes: YALI0E00638g, YALI0E02684g, YALI0B00572g, YALI0B14465g, YALI0C19085g, YALI0E11671g, YALI0B08536g, YALI0E11099g, YALI0F05962g, YALI0E16643g, YALI0A15147g, YALI0A16379g, YALI0D25630g, YALI0E07766g, YALI0E17787g, YALI0F09603g, YALI0B02178g, YALI0F29337g, YALI0E34265g, YALI0E34749g, YALI0F30987g, YALI0D09361g, YALI0E14949g, YALI0D25168g, YALI0E26004g, YALI0E20691g, YALI0F09273g, YALI0B02728g, YALI0F16819g, YALI0A12353g, YALI0B19976g, YALI0B22506g, YALI0C08074g, YALI0C14344g, YALI0E14256g, YALI0E15840g, YALI0F13937g, YALI0F15983g, YALI0F28765g, YALI0A15972g, YALI0C06776g, YALI0E22649g, YALI0F07711g, YALI0C06369g, YALI0E00242g, YALI0F02849g, YALI0D20768g, YALI0A09856g, YALI0D22484g, YALI0E16346g, YALI0B22308g, YALI0E15488g, YALI0D06303g, YALI0E05137g, YALI0F04095g, YALI0C16885g, YALI0F31999g, YALI0D04741g, YALI0E24013g, YALI0D06325g, YALI0E10307g, YALI0D02497g, YALI0D16753g, YALI0E14190g, YALI0D19140g, YALI0E15708g, YALI0E18634g, YALI0E16929g, YALI0E33517g, YALI0C16995g, YALI0D16357g, YALI0B15598g, YALI0F09966g, YALI0D12400g, YALI0E32351g, YALI0B00836g, YALI0F25047g, YALI0B13552g, YALI0B20438g, YALI0F06468g, YALI0C24101g, YALI0E07271g, YALI0E27005g, YALI0F20702g, YALI0B09845g, YALI0D23683g, YALI0F09185g, YALI0B06941g, YALI0C11880g, YALI0C20405g, YALI0A14784g, YALI0D11374g, YALI0E29667g, YALI0D23397g, YALI0F15587g, YALI0E06479g, YALI0F05214g, YALI0D09229g